One subsystem of AAA044N04_SEED_model (joshamilton/Hamilton_acI_2017), a genome-scale metabolic model of an organism or community that the file does not name: 3 reactions and 8 genes.
The model file names no subsystems; reactions are grouped by the subsystem or pathway that their identifiers have in BiGG, VMH, KEGG or MetaCyc, so a group may be only a fragment of its pathway.

- NAD + Glycerol ⇌ H+ + NADH + D-Glyceraldehyde in the cytosol_0. Glycerol:NAD+ oxidoreductase (EC 1.1.1.1), encoded by AAA044N04_CDS_1784.
- H2O + NAD + D-Glyceraldehyde → 2 H+ + NADH + Glycerate in the cytosol_0. D-Glyceraldehyde:NAD+ oxidoreductase (EC 1.2.1.3), encoded by AAA044N04_CDS_2148 or AAA044N04_CDS_2571 or AAA044N04_CDS_1459 or AAA044N04_CDS_2149 or AAA044N04_CDS_1414 or AAA044N04_CDS_1372.
- ATP + Glycerol ⇌ Glycerol-3-phosphate + ADP in the cytosol_0. ATP:glycerol 3-phosphotransferase (EC 2.7.1.30), encoded by AAA044N04_CDS_1504.

Genes: AAA044N04_CDS_1784, AAA044N04_CDS_1504, AAA044N04_CDS_2148, AAA044N04_CDS_2571, AAA044N04_CDS_1459, AAA044N04_CDS_2149, AAA044N04_CDS_1414, AAA044N04_CDS_1372

Subsystem: Glycerolipid metabolism